A KEGG organism pathway
Organism: Solanum verrucosum (Eukaryotes > Plants > Eudicots > Nightshade family)
The steps and any description are KEGG's general ones. This genome's genes are matched to them by orthology.
Only part of this genome's gene assignments is listed here. (part 6 of 6)

[Further reactions]
- 1,2-Diacyl-sn-glycerol <=> Triacylglycerol. Phospholipid + 1,2-Diacyl-sn-glycerol <=> Lysophospholipid + Triacylglycerol (R05333, EC 2.3.1.158). Catalysed by phospholipid:diacylglycerol acyltransferase: 125808024.
- 1,2-Diacyl-3-beta-D-galactosyl-sn-glycerol <=> Digalactosyl-diacylglycerol. 1,2-Diacyl-3-beta-D-galactosyl-sn-glycerol + UDP-alpha-D-galactose <=> Digalactosyl-diacylglycerol + UDP (R04469, EC 2.4.1.241). Catalysed by digalactosyldiacylglycerol synthase: 125836179.
- 1,2-Diacyl-3-beta-D-galactosyl-sn-glycerol <=> 1,2-Diacyl-3-O-[beta-D-galactosyl-(1->6)-beta-D-galactosyl]-sn-glycerol. 2 1,2-Diacyl-3-beta-D-galactosyl-sn-glycerol <=> 1,2-Diacyl-3-O-[beta-D-galactosyl-(1->6)-beta-D-galactosyl]-sn-glycerol + 1,2-Diacyl-sn-glycerol (R04472, EC 2.4.1.184). Catalysed by galactolipid galactosyltransferase: 125809031.
- delta-Carotene <=> epsilon-Carotene (R07840, EC 5.5.1.18). Catalysed by lycopene epsilon-cyclase: 125811648.
- Violaxanthin <=> Neoxanthin (R06948, EC 5.3.99.9). Catalysed by neoxanthin synthase: 125807433.
- Globoside <=> IV4-alpha-Gal-Gb4Cer. UDP-D-galactose + Globoside <=> UDP + IV4-alpha-Gal-Gb4Cer (R11376, EC 2.4.1.228). Catalysed by lactosylceramide 4-alpha-galactosyltransferase: 125822383.
- NORint <=> NOR2 antigen. UDP-D-galactose + NORint <=> UDP + NOR2 antigen (R11377, EC 2.4.1.228). Catalysed by lactosylceramide 4-alpha-galactosyltransferase: 125822383.
- GM2 <=> GM1. GM1 + H2O <=> GM2 + D-Galactose (R06010, EC 3.2.1.23). Catalysed by beta-galactosidase: 125832759.
- Pectate <=> D-Galacturonate. Pectate + H2O <=> D-Galacturonate + Pectate (R01982, EC 3.2.1.15). Catalysed by polygalacturonase: 125811665, 125836694.
- Pectate <=> 4-(4-Deoxy-alpha-D-gluc-4-enuronosyl)-D-galacturonate. Pectate <=> 4-(4-Deoxy-alpha-D-gluc-4-enuronosyl)-D-galacturonate + Pectate (R02361, EC 4.2.2.2). Catalysed by pectate lyase: 125826244, 125835317, 125837025.
- Phosphatidylethanolamine <=> Phosphatidate. Phosphatidylethanolamine + H2O <=> Ethanolamine + Phosphatidate (R02051, EC 3.1.4.4). Catalysed by phospholipase D1/2: 125815168, 125820782, 125826503; phospholipase D3/4: 125838666.
- CDP-diacylglycerol <=> Phosphatidylglycerophosphate. CDP-diacylglycerol + sn-Glycerol 3-phosphate <=> CMP + Phosphatidylglycerophosphate (R01801, EC 2.7.8.5). Catalysed by CDP-diacylglycerol---glycerol-3-phosphate 3-phosphatidyltransferase: 125834220.
- CDP-diacylglycerol + Phosphatidylglycerol <=> Cardiolipin. Phosphatidylglycerol + CDP-diacylglycerol <=> Cardiolipin + CMP (R02030, EC 2.7.8.41). Catalysed by cardiolipin synthase (CMP-forming): 125821294.
- D-Glucose 6-phosphate <=> D-Glucose. ATP + D-Glucose <=> ADP + D-Glucose 6-phosphate (R00299, EC 2.7.1.1). Catalysed by hexokinase: 125822245, 125827667.
- Lactosylceramide <=> Glucosylceramide. Lactosylceramide + H2O <=> Glucosylceramide + D-Galactose (R03355, EC 3.2.1.23). Catalysed by beta-galactosidase: 125835980; beta-galactosidase: 125832759.
- Cys-Gly <=> Glycine + L-Cysteine. Cys-Gly + H2O <=> L-Cysteine + Glycine (R00899, EC 3.4.11.2). Catalysed by aminopeptidase N: 125826225.
- R-S-Cysteinylglycine <=> S-Substituted L-cysteine. R-S-Cysteinylglycine + H2O <=> S-Substituted L-cysteine + Glycine (R04951, EC 3.4.11.2). Catalysed by aminopeptidase N: 125826225.
- Glutathione disulfide <=> Glutathione. Hydrogen peroxide + 2 Glutathione <=> Glutathione disulfide + 2 H2O (R00274, EC 1.11.1.9). Catalysed by glutathione peroxidase: 125820482, 125826118.
- Glutathione disulfide <=> Glutathione. 2 Glutathione + ROOH <=> Glutathione disulfide + H2O + ROH (R12578, EC 1.11.1.27). Catalysed by peroxiredoxin 6: 125808378.
- Paragloboside <=> IV4Gala-nLc4-Cer. UDP-D-galactose + Paragloboside <=> UDP + IV4Gala-nLc4-Cer (R11375, EC 2.4.1.228). Catalysed by lactosylceramide 4-alpha-galactosyltransferase: 125822383.
- Dolichyl diphosphate <=> Dolichyl phosphate. Dolichyl diphosphate + H2O <=> Dolichyl phosphate + Orthophosphate (R01004, EC 3.6.1.43). Catalysed by dolichyldiphosphatase: 125833452.
- Peptide <=> L-Proline. Peptide + H2O <=> L-Proline + Peptide (R00135, EC 3.4.11.5). Catalysed by proline iminopeptidase: 125840725.
- Formamide <=> Ammonia. Formamide + H2O <=> Formate + Ammonia (R00524, EC 3.5.1.49). Catalysed by formamidase: 125822933.
- ITP <=> IDP. ITP + H2O <=> IDP + Orthophosphate (R00719, EC 3.6.1.5). Catalysed by apyrase: 125821411; apyrase: 125819941, 125828667.
- IDP <=> IMP. IDP + H2O <=> IMP + Orthophosphate (R00961, EC 3.6.1.5). Catalysed by apyrase: 125821411; apyrase: 125819941, 125828667.
- ITP <=> IMP. ITP + H2O <=> IMP + Diphosphate (R00720, EC 3.6.1.66). Catalysed by XTP/dITP diphosphohydrolase: 125808792.
- Ethanol <=> Acetaldehyde. Ethanol + NAD+ <=> Acetaldehyde + NADH + H+ (R00754, EC 1.1.1.1). Catalysed by S-(hydroxymethyl)glutathione dehydrogenase / alcohol dehydrogenase: 125814249, 125814250, 125820420, 125827943; alcohol dehydrogenase class-P: 125838177.
- Sucrose 6'-phosphate <=> UDP-glucose. UDP-glucose + D-Fructose 6-phosphate <=> UDP + Sucrose 6'-phosphate (R00766, EC 2.4.1.14). Catalysed by sucrose-phosphate synthase: 125808929.
- D-Sorbitol <=> D-Fructose. D-Sorbitol + NAD+ <=> D-Fructose + NADH + H+ (R00875, EC 1.1.1.14). Catalysed by L-iditol 2-dehydrogenase: 125837444.
- Dolichyl phosphate D-mannose <=> GDP-mannose + Dolichyl phosphate. GDP-mannose + Dolichyl phosphate <=> GDP + Dolichyl phosphate D-mannose (R01009, EC 2.4.1.83). Catalysed by dolichol-phosphate mannosyltransferase subunit 3: 125813145.
- D-Ribose <=> D-Ribose 5-phosphate. ATP + D-Ribose <=> ADP + D-Ribose 5-phosphate (R01051, EC 2.7.1.15). Catalysed by ribokinase: 125839359.
- ADP-ribose <=> D-Ribose 5-phosphate. ADP-ribose + H2O <=> AMP + D-Ribose 5-phosphate (R01054, EC 3.6.1.13, 3.6.1.53). Catalysed by manganese-dependent ADP-ribose/CDP-alcohol diphosphatase: 125824082.
- L-Asparagine <=> 3-Cyano-L-alanine. L-Asparagine <=> 3-Cyano-L-alanine + H2O (R01267, EC 3.5.5.4, 4.2.1.65). Catalysed by beta-cyano-L-alanine hydratase/nitrilase: 125818275.
- Nicotinamide-beta-riboside <=> Nicotinamide. Nicotinamide-beta-riboside + H2O <=> Nicotinamide + D-Ribose (R01273, EC 3.2.2.3). Catalysed by uridine nucleosidase: 125807092, 125823504.
- Acyl-[acyl-carrier protein] <=> trans-2,3-Dehydroacyl-[acyl-carrier protein]. Acyl-[acyl-carrier protein] + NADP+ <=> trans-2,3-Dehydroacyl-[acyl-carrier protein] + NADPH + H+ (R01404, EC 1.3.1.-). Catalysed by mitochondrial enoyl-[acyl-carrier protein] reductase / trans-2-enoyl-CoA reductase: 125832006.
- alpha-D-Xylose 1-phosphate <=> UDP-D-xylose. UTP + alpha-D-Xylose 1-phosphate <=> Diphosphate + UDP-D-xylose (R01471, EC 2.7.7.64). Catalysed by UDP-sugar pyrophosphorylase: 125834091.
- Deoxycytidine <=> dCMP. dCMP + H2O <=> Deoxycytidine + Orthophosphate (R01664, EC 3.1.3.5). Catalysed by 5'/3'-nucleotidase: 125838228, 125839660.
- Pyridoxal <=> Pyridoxine. Pyridoxine + NADP+ <=> Pyridoxal + NADPH + H+ (R01708, EC 1.1.1.65). Catalysed by pyridoxine 4-dehydrogenase: 125813748.
- Pyridoxal <=> Pyridoxamine. Pyridoxamine + H2O + Oxygen <=> Pyridoxal + Ammonia + Hydrogen peroxide (R01710, EC 1.4.3.5). Catalysed by pyridoxamine 5'-phosphate oxidase: 125831722.
- Pyridoxal <=> Pyridoxine. Pyridoxine + Oxygen <=> Pyridoxal + Hydrogen peroxide (R01711, EC 1.4.3.5). Catalysed by pyridoxamine 5'-phosphate oxidase: 125831722.
- ADP-ribose <=> alpha-D-Ribose 1-phosphate. ADP-ribose + H2O <=> alpha-D-Ribose 1-phosphate + AMP (R01885, EC 3.6.1.21). Catalysed by ADP-sugar diphosphatase: 125827122.
- D-Glucosamine <=> D-Glucosamine 6-phosphate. ATP + D-Glucosamine <=> ADP + D-Glucosamine 6-phosphate (R01961, EC 2.7.1.1). Catalysed by hexokinase: 125822245, 125827667.
- Imidazole-4-acetaldehyde <=> Imidazole-4-acetate. Imidazole-4-acetaldehyde + NAD+ + H2O <=> Imidazole-4-acetate + NADH + H+ (R04065, EC 1.2.1.3). Catalysed by aldehyde dehydrogenase family 7 member A1: 125820620.
- 5alpha-Pregnane-3,20-dione <=> Progesterone. 5alpha-Pregnane-3,20-dione + NADP+ <=> Progesterone + NADPH + H+ (R02208, EC 1.3.1.22). Catalysed by 3-oxo-5-alpha-steroid 4-dehydrogenase 3 / polyprenol reductase: 125816886.
- Arachidonate <=> Phosphatidylcholine. Phosphatidylcholine + H2O <=> 1-Acyl-sn-glycero-3-phosphocholine + Arachidonate (R01317, EC 3.1.1.4). Catalysed by secretory phospholipase A2: 125808549.
- Nicotinamide-beta-riboside <=> Nicotinamide D-ribonucleotide. Nicotinamide D-ribonucleotide + H2O <=> Nicotinamide-beta-riboside + Orthophosphate (R02323, EC 3.1.3.5, 3.1.3.-). Catalysed by 5'/3'-nucleotidase: 125838228, 125839660; pyrimidine and pyridine-specific 5'-nucleotidase: 125810579.
- Nicotinamide D-ribonucleotide <=> NAD+. NAD+ + H2O <=> AMP + Nicotinamide D-ribonucleotide (R00103, EC 3.6.1.22, 3.6.1.9). Catalysed by ectonucleotide pyrophosphatase/phosphodiesterase family member 1/3: 125825705; NAD+ diphosphatase: 125807504.
- Nicotinamide D-ribonucleotide <=> NAD+. ATP + Nicotinamide D-ribonucleotide <=> Diphosphate + NAD+ (R00137, EC 2.7.7.1, 2.7.7.18). Catalysed by nicotinamide mononucleotide adenylyltransferase: 125840003.
- Deoxycytidine <=> Deoxyuridine. Deoxycytidine + H2O <=> Deoxyuridine + Ammonia (R02485, EC 3.5.4.5). Catalysed by cytidine deaminase: 125833094.
- Deoxyuridine <=> dUMP. dUMP + H2O <=> Deoxyuridine + Orthophosphate (R02102, EC 3.1.3.5). Catalysed by 5'/3'-nucleotidase: 125838228, 125839660.
- Prostaglandin E2 <=> Prostaglandin H2. Prostaglandin H2 <=> Prostaglandin E2 (R02265, EC 5.3.99.3). Catalysed by microsomal prostaglandin-E synthase 2: 125827699.
- beta-D-Fructose 2,6-bisphosphate <=> beta-D-Fructose 6-phosphate. beta-D-Fructose 2,6-bisphosphate + H2O <=> beta-D-Fructose 6-phosphate + Orthophosphate (R02731, EC 3.1.3.46). Catalysed by 6-phosphofructo-2-kinase / fructose-2,6-biphosphatase 3: 125807558.
- 2-Deoxy-D-ribose 5-phosphate <=> Deoxyribose. 2-Deoxy-D-ribose 5-phosphate + ADP <=> Deoxyribose + ATP (R02750, EC 2.7.1.15). Catalysed by ribokinase: 125839359.
- MurAc(oyl-L-Ala-D-gamma-Glu-L-Lys-D-Ala-D-Ala)-diphospho-undecaprenol <=> Undecaprenyl-diphospho-N-acetylmuramoyl-(N-acetylglucosamine)-L-alanyl-gamma-D-glutamyl-L-lysyl-D-alanyl-D-alanine. MurAc(oyl-L-Ala-D-gamma-Glu-L-Lys-D-Ala-D-Ala)-diphospho-undecaprenol + UDP-N-acetyl-alpha-D-glucosamine <=> Undecaprenyl-diphospho-N-acetylmuramoyl-(N-acetylglucosamine)-L-alanyl-gamma-D-glutamyl-L-lysyl-D-alanyl-D-alanine + UDP (R05662, EC 2.4.1.227). Catalysed by UDP-N-acetylglucosamine--N-acetylmuramyl-(pentapeptide) pyrophosphoryl-undecaprenol N-acetylglucosamine transferase: 125832676.
- XTP <=> Xanthosine 5'-phosphate. XTP + H2O <=> Xanthosine 5'-phosphate + Diphosphate (R02720, EC 3.6.1.66). Catalysed by XTP/dITP diphosphohydrolase: 125808792.
- Pantetheine <=> Pantetheine 4'-phosphate. ATP + Pantetheine <=> ADP + Pantetheine 4'-phosphate (R02971, EC 2.7.1.33). Catalysed by type II pantothenate kinase: 125815760.
- Leukotriene B4 <=> Leukotriene A4. Leukotriene A4 + H2O <=> Leukotriene B4 (R03057, EC 3.3.2.6). Catalysed by leukotriene-A4 hydrolase: 125838353.
- Kaempferol <=> Dihydrokaempferol. Dihydrokaempferol + 2-Oxoglutarate + Oxygen <=> Kaempferol + Succinate + CO2 + H2O (R03126, EC 1.14.20.6). Catalysed by flavonol synthase: 125809168.
- 4-Trimethylammoniobutanal <=> 4-Trimethylammoniobutanoate. 4-Trimethylammoniobutanal + NAD+ + H2O <=> 4-Trimethylammoniobutanoate + NADH + H+ (R03283, EC 1.2.1.3). Catalysed by aldehyde dehydrogenase family 7 member A1: 125820620.
- 2-Hydroxyglutarate <=> 2-Oxoglutarate. 2-Hydroxyglutarate + FAD <=> 2-Oxoglutarate + FADH2 (R03534, EC 1.1.99.2). Catalysed by 2-hydroxyglutarate dehydrogenase: 125806818.
- 3'-AMP <=> Adenosine. 3'-AMP + H2O <=> Adenosine + Orthophosphate (R01562, EC 3.1.3.6). Catalysed by 5'/3'-nucleotidase: 125838228, 125839660.
- 3'-UMP <=> Uridine. 3'-UMP + H2O <=> Uridine + Orthophosphate (R01877, EC 3.1.3.6). Catalysed by 5'/3'-nucleotidase: 125838228, 125839660.
- Cyanate <=> Carbamate. Cyanate + H+ + HCO3- <=> CO2 + Carbamate (R03546, EC 4.2.1.104). Catalysed by cyanate lyase: 125825651.
- Carbamate <=> Carbamoyl phosphate. ATP + Carbamate <=> ADP + Carbamoyl phosphate (R01395, EC 6.3.5.5). Catalysed by carbamoyl-phosphate synthase large subunit: 125808040; carbamoyl-phosphate synthase small subunit: 125811640.
- L-Selenocysteine <=> L-Alanine + Hydrogen selenide. L-Selenocysteine + Reduced acceptor <=> Hydrogen selenide + L-Alanine + Acceptor (R03599, EC 4.4.1.16). Catalysed by cysteine desulfurase / selenocysteine lyase: 125819524.
- (9Z,11E)-(13S)-13-Hydroperoxyoctadeca-9,11-dienoic acid <=> Linoleate. Linoleate + Oxygen <=> (9Z,11E)-(13S)-13-Hydroperoxyoctadeca-9,11-dienoic acid (R03626, EC 1.13.11.12). Catalysed by lipoxygenase: 125818159, 125820610.
- Linoleate <=> Phosphatidylcholine. Phosphatidylcholine + H2O <=> 1-Acyl-sn-glycero-3-phosphocholine + Linoleate (R07064, EC 3.1.1.4). Catalysed by secretory phospholipase A2: 125808549.
- Glutaminyl-tRNA <=> L-Glutamine. ATP + L-Glutamine + tRNA(Gln) <=> AMP + Diphosphate + Glutaminyl-tRNA (R03652, EC 6.1.1.18). Catalysed by glutaminyl-tRNA synthetase: 125821542.
- Protein lysine <=> Protein N6-methyl-L-lysine. Protein lysine + S-Adenosyl-L-methionine <=> Protein N6-methyl-L-lysine + S-Adenosyl-L-homocysteine (R03875, EC 2.1.1.354, 2.1.1.356, 2.1.1.357). Catalysed by [histone H3]-lysine4/36 N-trimethyltransferase SMYD: 125838064; [histone H3]-lysine27 N-trimethyltransferase EZH2: 125810428; [histone H3]-lysine36 N-dimethyltransferase SETMAR: 125810631; [histone H3]-lysine4 N-trimethyltransferase ATXR3: 125817731.
- Protein N6-methyl-L-lysine <=> Protein N6,N6-dimethyl-L-lysine. S-Adenosyl-L-methionine + Protein N6-methyl-L-lysine <=> S-Adenosyl-L-homocysteine + Protein N6,N6-dimethyl-L-lysine (R04866, EC 2.1.1.354, 2.1.1.356, 2.1.1.357). Catalysed by [histone H3]-lysine4/36 N-trimethyltransferase SMYD: 125838064; [histone H3]-lysine27 N-trimethyltransferase EZH2: 125810428; [histone H3]-lysine36 N-dimethyltransferase SETMAR: 125810631; [histone H3]-lysine4 N-trimethyltransferase ATXR3: 125817731.
- Protein N6,N6-dimethyl-L-lysine <=> Protein N6,N6,N6-trimethyl-L-lysine. S-Adenosyl-L-methionine + Protein N6,N6-dimethyl-L-lysine <=> S-Adenosyl-L-homocysteine + Protein N6,N6,N6-trimethyl-L-lysine (R04867, EC 2.1.1.354, 2.1.1.356). Catalysed by [histone H3]-lysine4/36 N-trimethyltransferase SMYD: 125838064; [histone H3]-lysine27 N-trimethyltransferase EZH2: 125810428; [histone H3]-lysine4 N-trimethyltransferase ATXR3: 125817731.
- Glutaminyl-tRNA <=> L-Glutamyl-tRNA(Gln). Glutaminyl-tRNA + L-Glutamate + Orthophosphate + ADP <=> L-Glutamyl-tRNA(Gln) + L-Glutamine + ATP + H2O (R03905, EC 6.3.5.7). Catalysed by aspartyl-tRNA(Asn)/glutamyl-tRNA(Gln) amidotransferase subunit B: 125808924; aspartyl-tRNA(Asn)/glutamyl-tRNA(Gln) amidotransferase subunit C: 125839923.
- 1,4-beta-D-Xylan <=> UDP-D-xylose. UDP-D-xylose + 1,4-beta-D-Xylan <=> UDP + 1,4-beta-D-Xylan (R03928, EC 2.4.2.24). Catalysed by 1,4-beta-D-xylan synthase: 125839561.
- 3'-CMP <=> Cytidine. 3'-CMP + H2O <=> Cytidine + Orthophosphate (R02370, EC 3.1.3.6). Catalysed by 5'/3'-nucleotidase: 125838228, 125839660.
- 3-Hydroxyisovaleryl-CoA <=> 3-Methylcrotonyl-CoA. 3-Hydroxyisovaleryl-CoA <=> 3-Methylcrotonyl-CoA + H2O (R04137, EC 4.2.1.17). Catalysed by enoyl-CoA hydratase: 125829063.
- (2S,3S)-3-Hydroxy-2-methylbutanoyl-CoA <=> 2-Methylbut-2-enoyl-CoA. (2S,3S)-3-Hydroxy-2-methylbutanoyl-CoA <=> 2-Methylbut-2-enoyl-CoA + H2O (R04204, EC 4.2.1.17). Catalysed by enoyl-CoA hydratase: 125829063.
- CMP-2-aminoethylphosphonate <=> Diacylglyceryl-2-aminoethylphosphonate. CMP-2-aminoethylphosphonate + 1,2-Diacyl-sn-glycerol <=> CMP + Diacylglyceryl-2-aminoethylphosphonate (R04920, EC 2.7.8.1). Catalysed by ethanolaminephosphotransferase: 125829784.
- O-1-Alk-1-enyl-2-acyl-sn-glycero-3-phosphoethanolamine <=> 1-Alkenyl-2-acylglycerol. O-1-Alk-1-enyl-2-acyl-sn-glycero-3-phosphoethanolamine + CMP <=> 1-Alkenyl-2-acylglycerol + CDP-ethanolamine (R07384, EC 2.7.8.1). Catalysed by ethanolaminephosphotransferase: 125829784.
- O-1-Alk-1-enyl-2-acyl-sn-glycero-3-phosphoethanolamine <=> 2-Acyl-1-(1-alkenyl)-sn-glycero-3-phosphate. O-1-Alk-1-enyl-2-acyl-sn-glycero-3-phosphoethanolamine + H2O <=> 2-Acyl-1-(1-alkenyl)-sn-glycero-3-phosphate + Ethanolamine (R07385, EC 3.1.4.4). Catalysed by phospholipase D1/2: 125815168, 125820782, 125826503; phospholipase D3/4: 125838666.
- D-Galactosyl-N-acetyl-D-galactosaminyl-(N-acetylneuraminyl)-D-galactosyl-D-glucosylceramide <=> N-Acetyl-D-galactosaminyl-(N-acetylneuraminyl)-D-galactosyl-D-glucosylceramide. D-Galactosyl-N-acetyl-D-galactosaminyl-(N-acetylneuraminyl)-D-galactosyl-D-glucosylceramide + H2O <=> N-Acetyl-D-galactosaminyl-(N-acetylneuraminyl)-D-galactosyl-D-glucosylceramide + D-Galactose (R04633, EC 3.2.1.23). Catalysed by beta-galactosidase: 125832759.
- 5-Hydroxyindoleacetaldehyde <=> 5-Hydroxyindoleacetate. 5-Hydroxyindoleacetaldehyde + NAD+ + H2O <=> 5-Hydroxyindoleacetate + H+ + NADH (R04903, EC 1.2.1.3). Catalysed by aldehyde dehydrogenase family 7 member A1: 125820620.
- 5-Hydroxykynurenamine <=> 5-Hydroxykynurenine. 5-Hydroxykynurenamine + CO2 <=> 5-Hydroxykynurenine (R04909, EC 4.1.1.28). Catalysed by aromatic-L-amino-acid/L-tryptophan decarboxylase: 125817446.
- L-Selenocystathionine <=> Selenohomocysteine. L-Selenocystathionine + H2O <=> Selenohomocysteine + Ammonia + Pyruvate (R04941, EC 4.4.1.13). Catalysed by cysteine-S-conjugate beta-lyase: 125806841.
- L-Selenomethionine <=> Se-Methylselenomethionine. S-Adenosyl-L-methionine + L-Selenomethionine <=> S-Adenosyl-L-homocysteine + Se-Methylselenomethionine (R04772, EC 2.1.1.12). Catalysed by methionine S-methyltransferase: 125816864.
- GA1 <=> GA2. GA1 + H2O <=> GA2 + D-Galactose (R05112, EC 3.2.1.23). Catalysed by beta-galactosidase: 125832759.
- Guanosine 3'-phosphate <=> Guanosine. Guanosine 3'-phosphate + H2O <=> Guanosine + Orthophosphate (R02148, EC 3.1.3.6). Catalysed by 5'/3'-nucleotidase: 125838228, 125839660.
- trans-3-Chloroallyl aldehyde <=> trans-3-Chloro-2-propene-1-ol. trans-3-Chloro-2-propene-1-ol + NAD+ <=> trans-3-Chloroallyl aldehyde + NADH + H+ (R05233, EC 1.1.1.1). Catalysed by S-(hydroxymethyl)glutathione dehydrogenase / alcohol dehydrogenase: 125814249, 125814250, 125820420, 125827943.
- cis-3-Chloroallyl aldehyde <=> cis-3-Chloro-2-propene-1-ol. cis-3-Chloro-2-propene-1-ol + NAD+ <=> cis-3-Chloroallyl aldehyde + NADH + H+ (R05234, EC 1.1.1.1). Catalysed by S-(hydroxymethyl)glutathione dehydrogenase / alcohol dehydrogenase: 125814249, 125814250, 125820420, 125827943.
- cis-2-Chloro-4-carboxymethylenebut-2-en-1,4-olide <=> 2-Chloromaleylacetate. cis-2-Chloro-4-carboxymethylenebut-2-en-1,4-olide + H2O <=> 2-Chloromaleylacetate (R05511, EC 3.1.1.45). Catalysed by carboxymethylenebutenolidase: 125831184.
- 1-Phosphatidyl-1D-myo-inositol 3,5-bisphosphate <=> 1-Phosphatidyl-1D-myo-inositol 3-phosphate. ATP + 1-Phosphatidyl-1D-myo-inositol 3-phosphate <=> ADP + 1-Phosphatidyl-1D-myo-inositol 3,5-bisphosphate (R05802, EC 2.7.1.150). Catalysed by 1-phosphatidylinositol-3-phosphate 5-kinase: 125813481, 125821376.
- L-Allothreonine <=> Glycine. L-Allothreonine <=> Glycine + Acetaldehyde (R06171, EC 4.1.2.48). Catalysed by threonine aldolase: 125819103.
- Kaempferol <=> Quercetin. Kaempferol + [Reduced NADPH---hemoprotein reductase] + Oxygen <=> Quercetin + [Oxidized NADPH---hemoprotein reductase] + H2O (R06538, EC 1.14.14.82). Catalysed by flavonoid 3'-monooxygenase: 125832527.
- Leucocyanidin <=> Taxifolin. Leucocyanidin + NADP+ <=> Taxifolin + NADPH + H+ (R03636, EC 1.1.1.219). Catalysed by bifunctional dihydroflavonol 4-reductase/flavanone 4-reductase: 125821890.
- 1-(1-Alkenyl)-sn-glycero-3-phosphoethanolamine <=> O-1-Alk-1-enyl-2-acyl-sn-glycero-3-phosphoethanolamine. O-1-Alk-1-enyl-2-acyl-sn-glycero-3-phosphoethanolamine + H2O <=> 1-(1-Alkenyl)-sn-glycero-3-phosphoethanolamine + Carboxylate (R07379, EC 3.1.1.4). Catalysed by secretory phospholipase A2: 125808549.
- Teasterone <=> Cathasterone. Cathasterone + Oxygen + Reduced acceptor <=> Teasterone + H2O + Acceptor (R07431, EC 1.14.-.-). Catalysed by 3-epi-6-deoxocathasterone 23-monooxygenase: 125820829.
- Cathasterone <=> 6-Oxocampestanol. 6-Oxocampestanol + Oxygen + NADPH <=> Cathasterone + NADP+ + H2O (R07430, EC 1.14.13.-). Catalysed by steroid 22S-hydroxylase: 125822122.
- Campestanol <=> 6-Deoxocathasterone. Campestanol + Oxygen + [Reduced NADPH---hemoprotein reductase] <=> 6-Deoxocathasterone + [Oxidized NADPH---hemoprotein reductase] + H2O (R07454, EC 1.14.14.178). Catalysed by steroid 22S-hydroxylase: 125822122.
- Typhasterol <=> Castasterone. Typhasterol + NADPH + H+ + Oxygen <=> Castasterone + NADP+ + H2O (R07470, EC 1.14.-.-). Catalysed by typhasterol/6-deoxotyphasterol 2alpha-hydroxylase: 125820621.
- 4-Fluoromuconolactone <=> 2-Maleylacetate. 4-Fluoromuconolactone + H2O <=> 2-Maleylacetate + Hydrofluoric acid (R08121, EC 3.1.1.45). Catalysed by carboxymethylenebutenolidase: 125831184.
- N-Acetyl-D-galactosamine <=> N-Acetyl-alpha-D-galactosamine 1-phosphate. N-Acetyl-D-galactosamine + ATP <=> N-Acetyl-alpha-D-galactosamine 1-phosphate + ADP (R08967, EC 2.7.1.157). Catalysed by N-acetylgalactosamine kinase: 125829020.
- 7(1)-Hydroxychlorophyll a <=> Chlorophyll b. 7(1)-Hydroxychlorophyll a + NAD+ <=> Chlorophyll b + NADH + H+ (R09069, EC 1.1.1.294). Catalysed by chlorophyll(ide) b reductase: 125809950.
- Chlorophyll b <=> Chlorophyllide b. Chlorophyllide b + Phytyl diphosphate <=> Chlorophyll b + Diphosphate (R09067, EC 2.5.1.62). Catalysed by chlorophyll/bacteriochlorophyll a synthase: 125840355.
- Chlorophyll b <=> Chlorophyllide b. Chlorophyll b + H2O <=> Chlorophyllide b + Phytol (R09068, EC 3.1.1.14). Catalysed by chlorophyllase: 125813575.
- 7(1)-Hydroxychlorophyll a <=> Chlorophyll b. 7(1)-Hydroxychlorophyll a + NADP+ <=> Chlorophyll b + NADPH + H+ (R09070, EC 1.1.1.294). Catalysed by chlorophyll(ide) b reductase: 125809950.
- 7(1)-Hydroxychlorophyll a <=> Chlorophyll a. 7(1)-Hydroxychlorophyll a + 2 Reduced ferredoxin + 2 H+ <=> Chlorophyll a + 2 Oxidized ferredoxin + H2O (R09071, EC 1.17.7.2). Catalysed by 7-hydroxymethyl chlorophyll a reductase: 125808881.
- Very-long-chain (3R)-3-hydroxyacyl-CoA <=> Very-long-chain 3-oxoacyl-CoA. Very-long-chain (3R)-3-hydroxyacyl-CoA + NADP+ <=> Very-long-chain 3-oxoacyl-CoA + NADPH + H+ (R10826, EC 1.1.1.330). Catalysed by 17beta-estradiol 17-dehydrogenase / very-long-chain 3-oxoacyl-CoA reductase: 125815269.
- Very-long-chain (3R)-3-hydroxyacyl-CoA <=> Very-long-chain trans-2,3-dehydroacyl-CoA. Very-long-chain (3R)-3-hydroxyacyl-CoA <=> Very-long-chain trans-2,3-dehydroacyl-CoA + H2O (R10827, EC 4.2.1.134). Catalysed by very-long-chain (3R)-3-hydroxyacyl-CoA dehydratase: 125831973.
- 1-Phosphatidyl-1D-myo-inositol 3,5-bisphosphate <=> 1-Phosphatidyl-1D-myo-inositol 5-phosphate. 1-Phosphatidyl-1D-myo-inositol 3,5-bisphosphate + H2O <=> 1-Phosphatidyl-1D-myo-inositol 5-phosphate + Orthophosphate (R10928, EC 3.1.3.95). Catalysed by myotubularin-related protein 1/2: 125837111.
- (S)-2-Aminobutanoate <=> 2-Oxobutanoate. (S)-2-Aminobutanoate + 2-Oxoglutarate <=> 2-Oxobutanoate + L-Glutamate (R10991, EC 2.6.1.42). Catalysed by branched-chain amino acid aminotransferase: 125822262.
- (S)-2-Aminobutanoate <=> gamma-L-Glutamyl-L-2-aminobutyrate. ATP + L-Glutamate + (S)-2-Aminobutanoate <=> ADP + Orthophosphate + gamma-L-Glutamyl-L-2-aminobutyrate (R10993, EC 6.3.2.2). Catalysed by glutamate---cysteine ligase: 125826801.
- gamma-L-Glutamyl-L-2-aminobutyrate <=> Ophthalmate. ATP + gamma-L-Glutamyl-L-2-aminobutyrate + Glycine <=> ADP + Orthophosphate + Ophthalmate (R10994, EC 6.3.2.3). Catalysed by glutathione synthase: 125815622.
- Polyprenol <=> Dolichol. Dolichol + NADP+ <=> Polyprenol + NADPH + H+ (R12299, EC 1.3.1.94). Catalysed by 3-oxo-5-alpha-steroid 4-dehydrogenase 3 / polyprenol reductase: 125816886.
- Dolichol <=> Dolichyl phosphate. CTP + Dolichol <=> CDP + Dolichyl phosphate (R01018, EC 2.7.1.108). Catalysed by dolichol kinase: 125807498.
- Dolichal <=> ditrans,polycis-Polyprenal. Dolichal + NADP+ <=> ditrans,polycis-Polyprenal + NADPH + H+ (R13444, EC 1.3.1.94). Catalysed by 3-oxo-5-alpha-steroid 4-dehydrogenase 3 / polyprenol reductase: 125816886.
- C22972 <=> C22966 + Hexadecanoic acid. C22972 + H2O <=> C22966 + Hexadecanoic acid (R12687, EC 3.-.-.-). Catalysed by GPI inositol-deacylase: 125810710.
- Acyl-[acyl-carrier protein] + Malonyl-[acyl-carrier protein] <=> 3-Oxoacyl-[acyl-carrier protein] + CO2 + Acyl-carrier protein (R02768, EC 2.3.1.179). Catalysed by 3-oxoacyl-[acyl-carrier-protein] synthase II: 125836071.

[Other genes on the map]
- 125828366: F-type H+-transporting ATPase subunit c [K02110]
- 125811388: F-type H+/Na+-transporting ATPase subunit alpha [K02111; EC 7.1.2.2, 7.2.2.1]
- 125820202: F-type H+-transporting ATPase subunit delta [K02113]
- 125832120: F-type H+-transporting ATPase subunit gamma [K02136]
- 125833655: F-type H+-transporting ATPase subunit O [K02137]
- 125832976: ATP synthase subunit d, mitochondrial-like [K02138]
- 125841030: V-type H+-transporting ATPase subunit d [K02146]
- 125813837: V-type H+-transporting ATPase subunit C [K02148]
- 125833740: V-type H+-transporting ATPase subunit D [K02149]
- 125836680: V-type H+-transporting ATPase subunit F [K02151]
- 125827719: V-type proton ATPase subunit c2 [K02155]
- 125829838: cytochrome c oxidase assembly protein subunit 11 [K02258]
- 125824559: cytochrome c oxidase subunit 6b-2 [K02267]
- 125812801: cytochrome f [K02634]
- 125827954: plastocyanin [K02638]
- 125838242: photosystem I subunit II [K02692]
- 125834656: photosystem I subunit X [K02698]
- 125823168: photosystem II CP47 chlorophyll apoprotein [K02704]
- 125834245: photosystem II PsbY protein [K02723]
- 125821995: NADH dehydrogenase (ubiquinone) Fe-S protein 4 [K03937]
- 125835957: NADH dehydrogenase (ubiquinone) Fe-S protein 5 [K03938]
- 125813959: NADH dehydrogenase (ubiquinone) Fe-S protein 6 [K03939]
- 125840056: NADH dehydrogenase (ubiquinone) 1 alpha subcomplex subunit 1 [K03945]
- 125826507: NADH dehydrogenase (ubiquinone) 1 alpha subcomplex subunit 8 [K03952]
- 125808972: NADH dehydrogenase (ubiquinone) 1 alpha subcomplex subunit 9 [K03953]
- 125821042: acyl carrier protein 1, mitochondrial [K03955]
- 125818971: NADH dehydrogenase (ubiquinone) 1 beta subcomplex subunit 7 [K03963]
- 125815959: NADH dehydrogenase (ubiquinone) 1 beta subcomplex subunit 9 [K03965]
- 125812170: NADH dehydrogenase (ubiquinone) 1 beta subcomplex subunit 10 [K03966]
- 125836706: GPI-anchor transamidase subunit GAA1 [K05289]
- 125817448: GPI-anchor transamidase subunit K [K05290]
- 125825426: GPI-anchor transamidase subunit S [K05291]
- 125825425: GPI-anchor transamidase subunit T [K05292]
- 125826569: GPI-anchor transamidase subunit U [K05293]
- 125836239: cytochrome c6 [K08906]
- 125819475: chlorophyll a-b binding protein 6A, chloroplastic [K08907]
- 125811792: photosystem I chlorophyll a/b-binding protein 6, chloroplastic [K08908]
- 125809962: light-harvesting complex I chlorophyll a/b binding protein 5 [K08911]
- 125840359: light-harvesting complex II chlorophyll a/b binding protein 4 [K08915]
- 125828339: light-harvesting complex II chlorophyll a/b binding protein 5 [K08916]
- 125816624: light-harvesting complex II chlorophyll a/b binding protein 6 [K08917]
- 125813952: NADH dehydrogenase (ubiquinone) 1 alpha subcomplex subunit 12 [K11352]
- 125808890: NADH dehydrogenase (ubiquinone) 1 alpha subcomplex subunit 13 [K11353]
- 125827618: light-harvesting complex II chlorophyll a/b binding protein 7 [K14172]
- 125824908: alpha-1,4-fucosyltransferase [K14412; EC 2.4.1.65]
- 125809152: L-glutamine---4-(methylsulfanyl)-2-oxobutanoate aminotransferase [K23977; EC 2.6.1.117]
- 125829475: membrane-bound O-acyltransferase GUP1_2 [K25162]

This pathway is Metabolic pathways - Solanum verrucosum.
KEGG pathway sver01100

[Modules complete in this genome]
- Lysine biosynthesis, DAP aminotransferase pathway, aspartate => lysine (M00527)
- Jasmonic acid biosynthesis (M00113)
- Serine biosynthesis, glycerate-3P => serine (M00020)
- Cysteine biosynthesis, serine => cysteine (M00021)
- Tryptophan biosynthesis, chorismate => tryptophan (M00023)
- Ethylene biosynthesis, methionine => ethylene (M00368)
- C10-C20 isoprenoid biosynthesis, plants (M00366)
- Histidine biosynthesis, PRPP => histidine (M00026)
- De novo purine biosynthesis, PRPP + glutamine => IMP (M00048)
- Adenine ribonucleotide biosynthesis, IMP => ADP,ATP (M00049)
- Polyamine biosynthesis, arginine => ornithine => putrescine (M00134)
- Leucine degradation, leucine => acetoacetate + acetyl-CoA (M00036)
- beta-Oxidation, acyl-CoA synthesis (M00086)
- Flavanone biosynthesis, phenylalanine => naringenin (M00137)
- N-glycan precursor biosynthesis (M00055)
- Monolignol biosynthesis, phenylalanine/tyrosine => monolignol (M00039)
- Citrate cycle, first carbon oxidation, oxaloacetate => 2-oxoglutarate (M00010)
- Glyoxylate cycle (M00012)
- Gluconeogenesis, oxaloacetate => fructose-6P (M00003)
- PRPP biosynthesis, ribose-5P => PRPP (M00005)
- Glycolysis (Embden-Meyerhof pathway), glucose => pyruvate (M00001)
- Glutathione biosynthesis, glutamate => glutathione (M00118)
- Fatty acid elongation in endoplasmic reticulum (M00415)
- C5 isoprenoid biosynthesis, mevalonate pathway (M00095)
- C5 isoprenoid biosynthesis, non-mevalonate pathway (M00096)
- Sphingosine biosynthesis (M00099)
- C4-dicarboxylic acid cycle, NAD - malic enzyme type (M00171)
- C4-dicarboxylic acid cycle, NADP - malic enzyme type (M00172)
- UDP-Glc biosynthesis, Glc => UDP-Glc (M00549)
- Assimilatory nitrate reduction, nitrate => ammonia (M00531)
- N-glycosylation by oligosaccharyltransferase (M00072)
- Isoleucine biosynthesis, threonine => 2-oxobutanoate => isoleucine (M00570)
- Leucine biosynthesis, 2-oxoisovalerate => 2-oxoisocaproate (M00432)
- Fatty acid biosynthesis, elongation (M00083)
- beta-Oxidation (M00087)
- Triacylglycerol biosynthesis (M00089)
- Phosphatidylethanolamine (PE) biosynthesis, ethanolamine => PE (M00092)
- Ceramide biosynthesis (M00094)
- Glycogen biosynthesis, glucose-1P => glycogen/starch (M00854)
- Lipoic acid biosynthesis, eukaryotes, octanoyl-ACP => dihydrolipoyl-H (M00882)
- Molybdenum cofactor biosynthesis, GTP => molybdenum cofactor (M00880)
- UDP-GlcNAc biosynthesis, eukaryotes, Fru-6P => UDP-GlcNAc (M00892)
- Pyrimidine deoxyribonucleotide biosynthesis, UDP => dTTP (M00938)
- Gibberellin A12 biosynthesis, plants, GAPP => GA12 (M00927)
- Phylloquinone biosynthesis, chorismate (+ phytyl-PP) => phylloquinol (M00932)
- Plastoquinone biosynthesis, homogentisate + solanesyl-PP => plastoquinol (M00933)
- Pyridoxal phosphate biosynthesis, R5P + glyceraldehyde-3P + glutamine => pyridoxal-P (M00916)
- Thiamine salvage pathway, HMP/HET => TMP (M00899)
- UDP-L-Ara biosynthesis, L-Ala => UDP-L-Ala (M00998)
- UDP-L-Rha biosynthesis, UDP-Glc => UDP-L-Rha (M01021)
- UDP-GlcA biosynthesis, myo-inositol => GlcA => UDP-GlcA (M00994)
- UDP-GlcNAc biosynthesis, GlcNAc => UDP-GlcNAc (M01003)
- GDP-Man biosynthesis, Man => GDP-Man (M01015)
- Assimilatory sulfate reduction, plants, sulfate => H2S (M00987)
- Zeaxanthin biosynthesis, lycopene => beta-carotene => zeaxanthin (M01045)
- GDP-L-Fuc biosynthesis, L-Fuc => GDP-L-Fuc (M01001)
- GDP-Man biosynthesis, Fru-6P => GDP-Man (M01000)
